435590.9.PATRIC.KEGGprot.bhi (csbl/cdifficile_diet_interactions): Carotenoid biosynthesis
Organism: an organism or community that the file does not name
5 reactions and 1 gene.
The model file names no subsystems; reactions are grouped by the subsystem or pathway that their identifiers have in BiGG, VMH, KEGG or MetaCyc, so a group may be only a fragment of its pathway.
Identifiers like rut:FIU92_10165 are KEGG genes, often of other species, which seem to stand in for this genome's matching genes.

- 3,4-Dehydrorhodopin + S-Adenosyl-L-methionine <=> Anhydrorhodovibrin + S-Adenosyl-homocysteine + H+ in the cytosol. S-Adenosyl-L-Methionine:Demethylspheroidene O-Methyltransferase (EC 2.1.1.-, 2.1.1.210), encoded by rut:FIU92_10165.
- Hydroxyspirilloxanthin + S-Adenosyl-L-methionine <=> Spirilloxanthin + S-Adenosyl-homocysteine + H+ in the cytosol. S-Adenosyl-L-Methionine:Demethylspheroidene O-Methyltransferase (EC 2.1.1.-, 2.1.1.210), encoded by rut:FIU92_10165.
- Rhodopin + S-Adenosyl-L-methionine <=> 3,4-Dihydroanhydrorhodovibrin + S-Adenosyl-homocysteine + H+ in the cytosol. S-Adenosyl-L-Methionine:Demethylspheroidene O-Methyltransferase (EC 2.1.1.210), encoded by rut:FIU92_10165.
- 3',4'-Dihydrorhodovibrin + S-Adenosyl-L-methionine <=> 3,4,3',4'-Tetrahydrospirilloxanthin + S-Adenosyl-homocysteine + H+ in the cytosol. S-Adenosyl-L-Methionine:Demethylspheroidene O-Methyltransferase (EC 2.1.1.210), encoded by rut:FIU92_10165.
- Demethylspheroidene + S-Adenosyl-L-methionine <=> Spheroidene + S-Adenosyl-homocysteine + H+ in the cytosol. S-Adenosyl-L-Methionine:Demethylspheroidene O-Methyltransferase (EC 2.1.1.210), encoded by rut:FIU92_10165.